LWP-GS in an organism or community that the file does not name
Subsystem of agita_genomic (mishakula-group/Dechloromonas_agitata_GSM), a genome-scale metabolic model of an organism or community that the file does not name. It holds 5 reactions and 3 genes.

1. 5,10-methylenetetrahydrofolate:NADP+ oxidoreductase (MTHFD), EC 1.5.1.5
   NADP-c0 + 5-10-Methylenetetrahydrofolate ⇌ NADPH-c0 + 5-10-Methenyltetrahydrofolate-c0  (cytosol)
   Genes: NZ_KI912532_1_446050_445202

2. 5,10-Methenyltetrahydrofolate 5-hydrolase (decyclizing) (MTHFC), EC 3.5.4.9
   H2O-c0 + 5-10-Methenyltetrahydrofolate-c0 ⇌ H+-c0 + 10-Formyltetrahydrofolate-c0  (cytosol)
   Genes: NZ_KI912532_1_446050_445202

3. formate dehydrogenase (ferredoxin) (rxn90070_c0), EC 1.17.99.7
   H+-c0 + CO2-c0 + 2 Reducedferredoxin-c0 → Formate-c0 + 2 Oxidizedferredoxin-c0  (cytosol)
   Genes: NZ_KI912532_1_1669577_1672087 or NZ_KI912532_1_1843275_1845398

4. Formate:tetrahydrofolate ligase (ADP-forming) (FTHFLi), EC 6.3.4.3
   ATP-c0 + Formate-c0 + Tetrahydrofolate → Phosphate-c0 + ADP-c0 + 10-Formyltetrahydrofolate-c0  (cytosol)

5. formate dehydrogenase (hydrogenase) (rxn90072_c0), EC 1.17.99.7
   H+-c0 + Formate-c0 → CO2-c0 + H2-c0  (cytosol)
   Genes: NZ_KI912532_1_1669577_1672087 or NZ_KI912532_1_1843275_1845398